KEGG-1 (Salb-GEM): Carbon fixation in photosynthetic organisms
Organism: Streptomyces albus J1074
17 reactions and 19 genes.

1. (S)-malate:NAD+ oxidoreductase (decarboxylating) (R00214), EC 1.1.1.38, 1.1.1.39
   NAD+ + (S)-Malate <-> NADH + CO2 + Pyruvate + H+  (system)
   Genes: WP_003950805.1 or WP_003950506.1
   Note: Included by getKEGGModelFromOrganism (using HMMs)

2. ATP:pyruvate,phosphate phosphotransferase (R00206), EC 2.7.9.1
   ATP + Orthophosphate + Pyruvate <-> Diphosphate + AMP + Phosphoenolpyruvate  (system)
   Genes: WP_003947924.1
   Note: Included by getKEGGModelFromOrganism (using HMMs)

3. phosphate:oxaloacetate carboxy-lyase (adding phosphate;phosphoenolpyruvate-forming); (R00345), EC 4.1.1.31
   Orthophosphate + Oxaloacetate <-> H2O + CO2 + Phosphoenolpyruvate  (system)
   Genes: WP_050777441.1
   Note: Included by getKEGGModelFromOrganism (using HMMs)

4. L-Alanine:2-oxoglutarate aminotransferase (R00258), EC 2.6.1.2
   2-Oxoglutarate + L-Alanine <-> Pyruvate + L-Glutamate  (system)
   Genes: WP_003948307.1 or WP_003949840.1
   Note: Included by getKEGGModelFromOrganism (using HMMs)

5. L-Aspartate:2-oxoglutarate aminotransferase (R00355), EC 2.6.1.1
   2-Oxoglutarate + L-Aspartate <-> L-Glutamate + Oxaloacetate  (system)
   Genes: WP_003948665.1
   Note: Included by getKEGGModelFromOrganism (using HMMs)

6. (S)-malate:NAD+ oxidoreductase (R00342), EC 1.1.1.37, 1.1.1.299
   NAD+ + (S)-Malate <-> NADH + Oxaloacetate + H+  (system)
   Genes: WP_003948493.1
   Note: Included by getKEGGModelFromOrganism (using HMMs)

7. D-Fructose-1,6-bisphosphate 1-phosphohydrolase (R00762), EC 3.1.3.11
   H2O + D-Fructose 1,6-bisphosphate <-> Orthophosphate + D-Fructose 6-phosphate  (system)
   Genes: WP_003948237.1
   Note: Included by getKEGGModelFromOrganism (using HMMs)

8. D-fructose-6-phosphate D-erythrose-4-phosphate-lyase (adding phosphate; acetyl-phosphate-forming) (R00761), EC 4.1.2.22
   Orthophosphate + D-Fructose 6-phosphate <-> H2O + Acetyl phosphate + D-Erythrose 4-phosphate  (system)
   Genes: WP_003951516.1
   Note: Included by getKEGGModelFromOrganism (using HMMs)

9. D-xylulose 5-phosphate D-glyceraldehyde-3-phosphate-lyase (adding phosphate; acetyl-phosphate-forming) (R01621), EC 4.1.2.9
   Orthophosphate + D-Xylulose 5-phosphate <-> H2O + D-Glyceraldehyde 3-phosphate + Acetyl phosphate  (system)
   Genes: WP_003951516.1
   Note: Included by getKEGGModelFromOrganism (using HMMs)

10. D-glyceraldehyde-3-phosphate aldose-ketose-isomerase (R01015), EC 5.3.1.1
   D-Glyceraldehyde 3-phosphate <-> Glycerone phosphate  (system)
   Genes: WP_008406066.1
   Note: Included by getKEGGModelFromOrganism (using HMMs)

11. D-fructose-1,6-bisphosphate D-glyceraldehyde-3-phosphate-lyase (glycerone-phosphate-forming) (R01068), EC 4.1.2.13
   D-Fructose 1,6-bisphosphate <-> Glycerone phosphate + D-Glyceraldehyde 3-phosphate  (system)
   Genes: WP_003949177.1 or WP_003949939.1
   Note: Included by getKEGGModelFromOrganism (using HMMs)

12. sedoheptulose 1,7-bisphosphate D-glyceraldehyde-3-phosphate-lyase (R01829), EC 4.1.2.13
   Sedoheptulose 1,7-bisphosphate <-> Glycerone phosphate + D-Erythrose 4-phosphate  (system)
   Genes: WP_003949177.1 or WP_003949939.1
   Note: Included by getKEGGModelFromOrganism (using HMMs)

13. D-Fructose 6-phosphate:D-glyceraldehyde-3-phosphate glycolaldehyde transferase (R01067), EC 2.2.1.1
   D-Fructose 6-phosphate + D-Glyceraldehyde 3-phosphate <-> D-Xylulose 5-phosphate + D-Erythrose 4-phosphate  (system)
   Genes: WP_003947452.1
   Note: Included by getKEGGModelFromOrganism (using HMMs)

14. D-Ribulose-5-phosphate 3-epimerase (R01529), EC 5.1.3.1
   D-Ribulose 5-phosphate <-> D-Xylulose 5-phosphate  (system)
   Genes: WP_003947007.1
   Note: Included by getKEGGModelFromOrganism (using HMMs)

15. sedoheptulose-7-phosphate:D-glyceraldehyde-3-phosphate glycolaldehyde transferase (R01641), EC 2.2.1.1
   D-Glyceraldehyde 3-phosphate + Sedoheptulose 7-phosphate <-> D-Ribose 5-phosphate + D-Xylulose 5-phosphate  (system)
   Genes: WP_003947452.1
   Note: Included by getKEGGModelFromOrganism (using HMMs)

16. D-glyceraldehyde-3-phosphate:NAD+ oxidoreductase (phosphorylating) (R01061), EC 1.2.1.12, 1.2.1.59
   NAD+ + Orthophosphate + D-Glyceraldehyde 3-phosphate <-> NADH + H+ + 3-Phospho-D-glyceroyl phosphate  (system)
   Genes: WP_003947461.1 or WP_003948601.1 or WP_015506960.1
   Note: Included by getKEGGModelFromOrganism (using HMMs)

17. ATP:3-phospho-D-glycerate 1-phosphotransferase (R01512), EC 2.7.2.3
   ATP + 3-Phospho-D-glycerate <-> ADP + 3-Phospho-D-glyceroyl phosphate  (system)
   Genes: WP_003947460.1
   Note: Included by getKEGGModelFromOrganism (using HMMs)

Genes: WP_003947924.1, WP_003950805.1, WP_003950506.1, WP_003948307.1, WP_003949840.1, WP_003948493.1, WP_050777441.1, WP_003948665.1, WP_003951516.1, WP_003948237.1, WP_008406066.1, WP_003947461.1, WP_003948601.1, WP_015506960.1, WP_003947452.1, WP_003949177.1, WP_003949939.1, WP_003947460.1, WP_003947007.1